Path2Models BMID000000141595: Various types of N-glycan biosynthesis
Organism: Nitratifractor salsuginis (strain DSM 16511 / JCM 12458 / E9I37-1)
1 reaction and 1 gene.
The model assigns no subsystems; reactions are grouped by the KEGG pathway of their KEGG reaction, so a group may be only a fragment of its pathway. Arrows are two-way because the pipeline did not curate directions.

1. R05976_c (MNXR36248_i), EC 2.4.99.18
   Dolichyl diphosphate + MNXM9288 ⇌ Protein asparagine + MNXM9308  (intracellular)
   Genes: Nitsa_1991
   KEGG R05976